glucosinolate biosynthesis from hexahomomethionine in an organism or community that the file does not name
Subsystem of gapseq_com (YunliEricHsieh/IMIC), a genome-scale metabolic model of an organism or community that the file does not name. It holds 8 reactions and 9 genes.
The model file names no subsystems; reactions are grouped by the subsystem or pathway that their identifiers have in BiGG, VMH, KEGG or MetaCyc, so a group may be only a fragment of its pathway.

1. L-Cysteine hydrogen-sulfide-lyase (deaminating; pyruvate-forming)
   L-Cysteine-c0 + H2O-c0 => H+-c0 + H2S-c0 + Pyruvate-c0 + NH3-c0  (c 8)
   Genes: HLX50_21830

2. S-Alkyl-L-cysteine alkylthiol-lyase (deaminating)
   H+-c0 + H2O-c0 + S-Alkyl-L-cysteine-c0 => Pyruvate-c0 + NH3-c0 + Alkyl thiol-c0  (c 8)
   Genes: HLX50_12595 or HLX50_12600

3. L-Cystine L-Cysteine-lyase (deaminating)
   Pyruvate-c0 + NH3-c0 + Thiocysteine-c0 => L-Cystine-c0 + H2O-c0  (c 8)
   Genes: HLX50_22365

4. L-Cystine L-Cysteine-lyase (deaminating)
   L-Cystine-c0 + H2O-c0 => Pyruvate-c0 + NH3-c0 + Thiocysteine-c0  (c 8)
   Genes: HLX50_20970

5. Cystathionine L-homocysteine-lyase (deaminating)
   Cystathionine-c0 + H2O-c0 => Homocysteine-c0 + Pyruvate-c0 + NH3-c0  (c 8)
   Genes: HLX50_18905

6. Selenocystathionine L-homocysteine-lyase (deaminating)
   Selenocystathionine-c0 + H2O-c0 => Pyruvate-c0 + NH3-c0 + Selenohomocysteine-c0  (c 8)
   Genes: HLX50_07725 and HLX50_09165

7. RS-CH2-CH(NH3+)COO- thiol-lyase (deaminating)
   H+-c0 + H2O-c0 + S-Aryl-L-cysteine-c0 => Pyruvate-c0 + NH3-c0 + RSH-c0  (c 8)
   Genes: HLX50_21825

8. L-cystathionine L-homocysteine-lyase (deaminating; pyruvate-forming)
   L-Cystathionine-c0 + H2O-c0 => Homocysteine-c0 + Pyruvate-c0 + NH3-c0  (c 8)